blankName (QuantitativeBiology/ai-hackathon-humangem): Beta oxidation of odd-chain fatty acids (mitochondrial)
Organism: Homo sapiens
38 reactions and 11 genes.

1. MAR03170, EC 1.3.8.7, 1.3.8.8, 1.3.8.9, 1.3.99.-
   FAD + heneicosanoyl-CoA -> (2E)-heneicosenoyl-CoA + FADH2  (mitochondria)
   Genes: ACADVL or ACADL or ACADM or ACAD9

2. MAR03171, EC 4.2.1.17
   (2E)-heneicosenoyl-CoA + H2O -> 3-hydroxyheneicosanoyl-CoA  (mitochondria)
   Genes: HADHA

3. MAR03172, EC 1.1.1.35, 1.1.1.211
   3-hydroxyheneicosanoyl-CoA + NAD+ -> 3-oxoheneicosanoyl-CoA + H+ + NADH  (mitochondria)
   Genes: HSD17B10 and HADHA and HADH

4. MAR03173, EC 2.3.1.16, 1.1.1.211
   3-oxoheneicosanoyl-CoA + CoA -> acetyl-CoA + nonadecanoyl-CoA  (mitochondria)
   Genes: HADHA and HADHB and ACAA2

5. MAR03174, EC 1.3.8.7, 1.3.8.8, 1.3.8.9, 1.3.99.-
   FAD + nonadecanoyl-CoA -> (2E)-nonadecenoyl-CoA + FADH2  (mitochondria)
   Genes: ACADVL or ACADL or ACADM or ACAD9

6. MAR03175, EC 4.2.1.17
   (2E)-nonadecenoyl-CoA + H2O -> 3-hydroxynonadecanoyl-CoA  (mitochondria)
   Genes: HADHA

7. MAR03176, EC 1.1.1.35, 1.1.1.211
   3-hydroxynonadecanoyl-CoA + NAD+ -> 3-oxononadecanoyl-CoA + H+ + NADH  (mitochondria)
   Genes: HSD17B10 and HADHA and HADH

8. MAR03177, EC 2.3.1.16, 1.1.1.211
   3-oxononadecanoyl-CoA + CoA -> acetyl-CoA + heptadecanoyl-CoA  (mitochondria)
   Genes: HADHA and HADHB and ACAA2

9. MAR03178, EC 1.3.8.7, 1.3.8.8, 1.3.8.9, 1.3.99.-
   FAD + heptadecanoyl-CoA -> (2E)-heptadecenoyl-CoA + FADH2  (mitochondria)
   Genes: ACADVL or ACADL or ACADM or ACAD9

10. MAR03179, EC 4.2.1.17
   (2E)-heptadecenoyl-CoA + H2O -> 3-hydroxyheptadecanoyl-CoA  (mitochondria)
   Genes: HADHA

11. MAR03180, EC 1.1.1.35, 1.1.1.211
   3-hydroxyheptadecanoyl-CoA + NAD+ -> 3-oxoheptadecanoyl-CoA + H+ + NADH  (mitochondria)
   Genes: HSD17B10 and HADHA and HADH

12. MAR03181, EC 2.3.1.16, 1.1.1.211
   3-oxoheptadecanoyl-CoA + CoA -> acetyl-CoA + pentadecanoyl-CoA  (mitochondria)
   Genes: HADHA and HADHB and ACAA2

13. MAR03182, EC 1.3.8.7, 1.3.8.8, 1.3.8.9, 1.3.99.-
   FAD + pentadecanoyl-CoA -> (2E)-pentadecenoyl-CoA + FADH2  (mitochondria)
   Genes: ACADVL or ACADL or ACADM or ACAD9

14. MAR03183, EC 4.2.1.17
   (2E)-pentadecenoyl-CoA + H2O -> 3-hydroxypentadecanoyl-CoA  (mitochondria)
   Genes: HADHA

15. MAR03184, EC 1.1.1.35, 1.1.1.211
   3-hydroxypentadecanoyl-CoA + NAD+ -> 3-oxopentadecanoyl-CoA + H+ + NADH  (mitochondria)
   Genes: HSD17B10 and HADHA and HADH

16. MAR03185, EC 2.3.1.16, 1.1.1.211
   3-oxopentadecanoyl-CoA + CoA -> acetyl-CoA + tridecanoyl-CoA  (mitochondria)
   Genes: HADHA and HADHB and ACAA2

17. MAR03186, EC 1.3.8.7, 1.3.8.8, 1.3.8.9, 1.3.99.-
   FAD + tridecanoyl-CoA -> (2E)-tridecenoyl-CoA + FADH2  (mitochondria)
   Genes: ACADVL or ACADL or ACADM or ACAD9

18. MAR03187, EC 4.2.1.17
   (2E)-tridecenoyl-CoA + H2O -> 3-hydroxytridecanoyl-CoA  (mitochondria)
   Genes: HADHA

19. MAR03188, EC 1.1.1.35, 1.1.1.211
   3-hydroxytridecanoyl-CoA + NAD+ -> 3-oxotridecanoyl-CoA + H+ + NADH  (mitochondria)
   Genes: HSD17B10 and HADHA and HADH

20. MAR03189, EC 2.3.1.16, 1.1.1.211
   3-oxotridecanoyl-CoA + CoA -> acetyl-CoA + undecanoyl-CoA  (mitochondria)
   Genes: HADHA and HADHB and ACAA2

21. MAR03190, EC 1.3.8.7, 1.3.99.-
   FAD + undecanoyl-CoA -> (2E)-undecenoyl-CoA + FADH2  (mitochondria)
   Genes: ACADM or ACAD9

22. MAR03191, EC 4.2.1.17
   (2E)-undecenoyl-CoA + H2O -> 3-hydroxyundecanoyl-CoA  (mitochondria)
   Genes: HADHA or ECHS1

23. MAR03192, EC 1.1.1.35, 1.1.1.211
   3-hydroxyundecanoyl-CoA + NAD+ -> 3-oxoundecanoyl-CoA + H+ + NADH  (mitochondria)
   Genes: HSD17B10 and HADHA and HADH

24. MAR03193, EC 2.3.1.16, 1.1.1.211
   3-oxoundecanoyl-CoA + CoA -> acetyl-CoA + nonanoyl-CoA  (mitochondria)
   Genes: HADHA and HADHB and ACAA2

25. MAR03194, EC 1.3.8.7, 1.3.99.-
   FAD + nonanoyl-CoA -> (2E)-nonenoyl-CoA + FADH2  (mitochondria)
   Genes: ACADM or ACAD9

26. MAR03195, EC 4.2.1.17
   (2E)-nonenoyl-CoA + H2O -> 3-hydroxynonanoyl-CoA  (mitochondria)
   Genes: HADHA or ECHS1

27. MAR03196, EC 1.1.1.35, 1.1.1.211
   3-hydroxynonanoyl-CoA + NAD+ -> 3-oxononanoyl-CoA + H+ + NADH  (mitochondria)
   Genes: HSD17B10 and HADHA and HADH

28. MAR03197, EC 2.3.1.16, 1.1.1.211
   3-oxononanoyl-CoA + CoA -> acetyl-CoA + heptanoyl-CoA  (mitochondria)
   Genes: HADHA and HADHB and ACAA2

29. MAR03198, EC 1.3.8.7, 1.3.99.-
   FAD + heptanoyl-CoA -> (2E)-heptenoyl-CoA + FADH2  (mitochondria)
   Genes: ACADM or ACAD9

30. MAR03199, EC 4.2.1.17
   (2E)-heptenoyl-CoA + H2O -> 3-hydroxyheptanoyl-CoA  (mitochondria)
   Genes: HADHA or ECHS1

31. MAR03200, EC 1.1.1.35, 1.1.1.211
   3-hydroxyheptanoyl-CoA + NAD+ -> 3-oxoheptanoyl-CoA + H+ + NADH  (mitochondria)
   Genes: HSD17B10 and HADHA and HADH

32. MAR03201, EC 2.3.1.16, 1.1.1.211
   3-oxoheptanoyl-CoA + CoA -> acetyl-CoA + pentanoyl-CoA  (mitochondria)
   Genes: HADHA and HADHB and ACAA2

33. MAR03202, EC 1.3.8.5
   FAD + pentanoyl-CoA -> (2E)-pentenoyl-CoA + FADH2  (mitochondria)
   Genes: ACADSB

34. MAR03203, EC 4.2.1.17
   (2E)-pentenoyl-CoA + H2O -> 3-hydroxypentanoyl-CoA  (mitochondria)
   Genes: ECHS1

35. MAR03204, EC 1.1.1.35, 1.1.1.211
   3-hydroxypentanoyl-CoA + NAD+ -> 3-oxopentanoyl-CoA + H+ + NADH  (mitochondria)
   Genes: HSD17B10 and HADHA and HADH

36. acetyl-CoA:propanoyl-CoA 2-C-acetyltransferase, EC 2.3.1.16, 1.1.1.211
   3-oxopentanoyl-CoA + CoA -> acetyl-CoA + propanoyl-CoA  (mitochondria)
   Genes: HADHA and HADHB and ACAA2
   Rhea 30719; KEGG R00927

37. MAR03396
   (10Z)-heptadecenoyl-CoA + 7 CoA + 6 FAD + 7 H2O + 7 NAD+ -> 7 acetyl-CoA + 6 FADH2 + 7 H+ + 7 NADH + propanoyl-CoA  (mitochondria)

38. MAR03397
   9-heptadecenoyl-CoA + 7 CoA + 6 FAD + 7 H2O + 7 NAD+ -> 7 acetyl-CoA + 6 FADH2 + 7 H+ + 7 NADH + propanoyl-CoA  (mitochondria)